One subsystem of AGORA2 Shigella flexneri 2747 71, a genome-scale metabolic model of Shigella flexneri 2747 71, version 2.01: 30 reactions and 22 genes.

- D-Arabinose 5-phosphate + H2O + Phosphoenolpyruvate <-> 3-Deoxy-D-manno-octulosonate 8-phosphate + phosphate in the cytosol. 3-deoxy-D-manno-octulosonic-acid 8-phosphate synthease, reversible (EC 2.5.1.55), encoded by SF274771_1556. MetaNetX MNXR3176.
- H2O + 3-Deoxy-D-manno-octulosonate 8-phosphate -> 3-Deoxy-D-manno-2-octulosonate + phosphate in the cytosol. 3-deoxy-manno-octulosonate-8-phosphatase (EC 3.1.3.45), encoded by SF274771_3825. MetaNetX MNXR3175.
- CTP + 3-Deoxy-D-manno-2-octulosonate -> CMP-3-deoxy-D-manno-octulosonate + Diphosphate in the cytosol. 3-deoxy-manno-octulosonate cytidylyltransferase (EC 2.7.7.38), encoded by SF274771_1132. MetaNetX MNXR69298.
- CMP-3-deoxy-D-manno-octulosonate + KDO-lipid IV(A) <-> CMP + H+ + KDO(2)-lipid IV(A) in the cytosol. 3-deoxy-D-manno-octulosonic acid transferase (EC 2.4.99.13), no gene assigned. MetaNetX MNXR3620.
- Dodecanoyl-ACP (n-C12:0ACP) + KDO(2)-lipid IV(A) -> acyl carrier protein + KDO(2)-lipid IV(A) with laurate in the cytosol. Endotoxin Synthesis (lauroyl transferase) (EC 2.3.1.-), encoded by SF274771_2898 or SF274771_1364 or SF274771_2220. MetaNetX MNXR37169.
- KDO(2)-lipid IV(A) with laurate + Myristoyl-ACP (n-C14:0ACP) -> acyl carrier protein + KDO(2)-lipid (A) in the cytosol. Endotoxin Synthesis (myristoyl transferase) (EC 2.3.1.-), no gene assigned. MetaNetX MNXR26675.
- ADP-L-glycero-D-manno-heptose + KDO(2)-lipid (A) -> ADP + H+ + heptosyl-kdo2-lipidA in the cytosol. heptosyltransferase I (LPS core synthesis) (EC 2.4.1.-), encoded by SF274771_4598. MetaNetX MNXR2941.
- ADP-L-glycero-D-manno-heptose + heptosyl-kdo2-lipidA -> ADP + H+ + heptosyl-heptosyl-kdo2-lipidA in the cytosol. heptosyltransferase II (LPS core synthesis) (EC 2.4.1.-), encoded by SF274771_4599. MetaNetX MNXR2942.
- ATP + heptosyl-heptosyl-kdo2-lipidA -> ADP + H+ + phospho-heptosyl-heptosyl-kdo2-lipidA in the cytosol. LPS heptose kinase I (LPS core synthesis) (EC 2.7.1.166), encoded by SF274771_4592. MetaNetX MNXR69227.
- ADP-L-glycero-D-manno-heptose + phospho-heptosyl-heptosyl-kdo2-lipidA -> ADP + H+ + heptosyl-phospho-heptosyl-heptosyl-kdo2-lipidA in the cytosol. heptosyltransferase III (LPS core synthesis) (EC 2.4.1.-), encoded by SF274771_4590. MetaNetX MNXR83108.
- ATP + heptosyl-phospho-heptosyl-heptosyl-kdo2-lipidA -> ADP + H+ + phospho-heptosyl-phospho-heptosyl-heptosyl-kdo2-lipidA in the cytosol. LPS heptose kinase II (LPS core synthesis) (EC 2.7.1.167), encoded by SF274771_4594. MetaNetX MNXR69228.
- CMP-3-deoxy-D-manno-octulosonate + phospho-heptosyl-phospho-heptosyl-heptosyl-kdo2-lipidA -> CMP + H+ + kdo-phospho-heptosyl-phospho-heptosyl-heptosyl-kdo2-lipidA in the cytosol. 3-deoxy-D-manno-octulosonic acid transferase III (LPS core biosynthesis) (EC 2.4.99.12), no gene assigned. MetaNetX MNXR69478.
- dTDP-L-rhamnose + kdo-phospho-heptosyl-phospho-heptosyl-heptosyl-kdo2-lipidA -> dTDP + H+ + inner core oligosaccharide lipid A (E coli) in the cytosol. rhamnosyltransferase I (LPS core biosynthesis) (EC 2.4.1.-), no gene assigned. MetaNetX MNXR94267.
- inner core oligosaccharide lipid A (E coli) + UDPglucose -> glucosyl-inner core oligosaccharide lipid A + H+ + UDP in the cytosol. glucosyltransferase I (LPS core synthesis) (EC 2.4.1.-), encoded by SF274771_4591. MetaNetX MNXR94192.
- glucosyl-inner core oligosaccharide lipid A + UDPglucose -> galactosyl-glucosyl-inner core oligosaccharide lipid A + H+ + UDP in the cytosol. galactosyltransferase I (LPS core synthesis) (EC 2.4.1.-), no gene assigned. MetaNetX MNXR69104.
- galactosyl-glucosyl-inner core oligosaccharide lipid A + UDPglucose -> glucosyl-galactosyl-glucosyl-inner core oligosaccharide lipid A + H+ + UDP in the cytosol. glucosyltransferase II (LPS core synthesis) (EC 2.4.1.-), no gene assigned. MetaNetX MNXR69158.
- glucosyl-galactosyl-glucosyl-inner core oligosaccharide lipid A + UDPglucose -> glucosyl-glucosyl-galactosyl-glucosyl-inner core oligosaccharide lipid A + H+ + UDP in the cytosol. glucosyltransferase III (LPS core synthesis) (EC 2.4.1.-), encoded by SF274771_4593. MetaNetX MNXR69159.
- ADP-L-glycero-D-manno-heptose + glucosyl-glucosyl-galactosyl-glucosyl-inner core oligosaccharide lipid A -> ADP + core oligosaccharide lipid A + H+ in the cytosol. heptosyltransferase IV (LPS core synthesis) (EC 2.4.1.56), encoded by SF274771_4596. MetaNetX MNXR83109.
- CMP-3-deoxy-D-manno-octulosonate + 2,3,23-Tetrakis(beta-hydroxymyristoyl)-D-glucosaminyl-1,6-beta-D-glucosamine 1,4-bisphosphate -> CMP + H+ + KDO-lipid IV(A) in the cytosol. 3-deoxy-D-manno-octulosonic acid transferase (EC 2.4.99.12), no gene assigned. MetaNetX MNXR3619.
- Sedoheptulose 7-phosphate <-> D-Glycero-D-manno-heptose 7-phosphate in the cytosol. sedoheptulose 7-phosphate isomerase (reversible) (EC 5.3.1.-), no gene assigned. MetaNetX MNXR19002.
- ATP + D-Glycero-D-manno-heptose 7-phosphate -> ADP + D-Glycero-D-manno-heptose 1,7-bisphosphate + H+ in the cytosol. D-glycero-D-manno-heptose 7-phosphate kinase (EC 2.7.1.167, 2.7.7.70), no gene assigned. MetaNetX MNXR58824.
- D-Glycero-D-manno-heptose 1,7-bisphosphate + H2O -> D-Glycero-D-manno-heptose 1-phosphate + phosphate in the cytosol. D-glycero-D-manno-heptose 1,7-bisphosphate phosphatase (EC 3.1.3.82, 3.1.3.83), encoded by SF274771_0194. MetaNetX MNXR2786.
- ATP + D-Glycero-D-manno-heptose 1-phosphate + H+ -> ADP-D-glycero-D-manno-heptose + Diphosphate in the cytosol. D-glycero-D-manno-hepose 1-phosphate adenyltransferase (EC 2.7.1.167, 2.7.7.70), no gene assigned. MetaNetX MNXR74523.
- ADP-D-glycero-D-manno-heptose -> ADP-L-glycero-D-manno-heptose in the cytosol. ADP-D-glycero-D-manno-heptose epimerase (EC 5.1.3.20), encoded by SF274771_4600. MetaNetX MNXR74422.
- dTDP-4-dehydro-6-deoxy-L-mannose(2-) + H+ + NADPH <-> dTDP-L-rhamnose + NADP+ in the cytosol. dTDP-4-dehydrorhamnose reductase, reversible (EC 1.1.1.133), encoded by SF274771_2494. MetaNetX MNXR69950.
- H2O + UDP-3-O-(3-hydroxytetradecanoyl)-N-acetylglucosamine -> Acetate + UDP-3-O-(3-hydroxytetradecanoyl)-D-glucosamine in the cytosol. UDP-3-O-acetylglucosamine deacetylase (EC 3.5.1.108), encoded by SF274771_0089. MetaNetX MNXR56025.
- (R)-3-Hydroxytetradecanoyl-[acyl-carrier protein] + UDP-3-O-(3-hydroxytetradecanoyl)-D-glucosamine -> acyl carrier protein + H+ + UDP-2,3-bis(3-hydroxytetradecanoyl)glucosamine in the cytosol. UDP-3-O-(3-hydroxymyristoyl)glucosamine acyltransferase (EC 2.3.1.191), encoded by SF274771_0173. MetaNetX MNXR38093.
- 2,3-Bis(3-hydroxytetradecanoyl)-beta-D-glucosaminyl 1-phosphate + UDP-2,3-bis(3-hydroxytetradecanoyl)glucosamine -> H+ + Lipid A Disaccharide + UDP in the cytosol. Lipid A disaccaride synthase (EC 2.4.1.182), encoded by SF274771_0176. MetaNetX MNXR55674.
- ATP + Lipid A Disaccharide -> ADP + H+ + 2,3,23-Tetrakis(beta-hydroxymyristoyl)-D-glucosaminyl-1,6-beta-D-glucosamine 1,4-bisphosphate in the cytosol. Tetraacyldisaccharide 4kinase (EC 2.7.1.130), encoded by SF274771_1129. MetaNetX MNXR5010.
- H2O + UDP-2,3-bis(3-hydroxytetradecanoyl)glucosamine -> 2 H+ + 2,3-Bis(3-hydroxytetradecanoyl)-beta-D-glucosaminyl 1-phosphate + UMP in the cytosol. UDP-sugar hydrolase (EC 3.6.1.45), encoded by SF274771_0539. MetaNetX MNXR5314.

Subsystem: Lipopolysaccharide biosynthesis